# Biosynthesis of cofactors - Billgrantia sulfidoxydans (part 1 of 2)
KEGG pathway hsx01240
Organism: Billgrantia sulfidoxydans (Prokaryotes > Bacteria > other Gammaproteobacteria > Billgrantia)
Projected from a reference pathway through KEGG orthologs, so not all of it need apply to this organism.
Class: Pathway map

Heme biosynthesis, plants and bacteria, glutamate => heme (module M00121, complete in this genome)
Step 1: L-Glutamate => L-Glutamyl-tRNA(Glu). tRNA(Glu) + L-Glutamate + ATP <=> L-Glutamyl-tRNA(Glu) + Diphosphate + AMP (R05578, EC 6.1.1.17). Catalysed by glutamyl-tRNA synthetase: HNO51_06475.
Step 2: L-Glutamyl-tRNA(Glu) => (S)-4-Amino-5-oxopentanoate. L-Glutamyl-tRNA(Glu) + NADPH + H+ <=> (S)-4-Amino-5-oxopentanoate + tRNA(Glu) + NADP+ (R04109, EC 1.2.1.70). Catalysed by glutamyl-tRNA reductase: HNO51_13515.
Step 3: (S)-4-Amino-5-oxopentanoate => 5-Aminolevulinate. 5-Aminolevulinate <=> (S)-4-Amino-5-oxopentanoate (R02272, EC 5.4.3.8). Catalysed by glutamate-1-semialdehyde 2,1-aminomutase: hemL (HNO51_20790).
Step 4: 5-Aminolevulinate => Porphobilinogen. 2 5-Aminolevulinate <=> Porphobilinogen + 2 H2O (R00036, EC 4.2.1.24). Catalysed by porphobilinogen synthase: hemB (HNO51_02630).
Step 5: Porphobilinogen => Hydroxymethylbilane. 4 Porphobilinogen + H2O <=> Hydroxymethylbilane + 4 Ammonia (R00084, EC 2.5.1.61). Catalysed by hydroxymethylbilane synthase: hemC (HNO51_19930).
Step 6: Hydroxymethylbilane => Uroporphyrinogen III. Hydroxymethylbilane <=> Uroporphyrinogen III + H2O (R03165, EC 4.2.1.75). Catalysed by uroporphyrinogen-III synthase: HNO51_19925.
Step 7: Uroporphyrinogen III => Coproporphyrinogen III. Uroporphyrinogen III <=> Coproporphyrinogen III + 4 CO2 (R03197, EC 4.1.1.37). Catalysed by uroporphyrinogen decarboxylase: hemE (HNO51_00575).
Step 8: Coproporphyrinogen III => Protoporphyrinogen IX. Coproporphyrinogen III + Oxygen <=> Protoporphyrinogen IX + 2 CO2 + 2 H2O (R03220, EC 1.3.3.3). Catalysed by coproporphyrinogen III oxidase: hemF (HNO51_17710). Alternatively: Coproporphyrinogen III + 2 S-Adenosyl-L-methionine <=> Protoporphyrinogen IX + 2 CO2 + 2 L-Methionine + 2 5'-Deoxyadenosine (R06895, EC 1.3.98.3). Catalysed by oxygen-independent coproporphyrinogen III oxidase: hemN (HNO51_00695), hemN (HNO51_04400).
Step 9: Protoporphyrinogen IX => Protoporphyrin. Protoporphyrinogen IX + 3 Acceptor <=> Protoporphyrin + 3 Reduced acceptor (R12605, EC 1.3.99.-). Catalysed by protoporphyrinogen IX oxidase: HNO51_04590, hemJ (HNO51_20780).
Step 10: Protoporphyrin => Heme. Protoporphyrin + Fe2+ <=> Heme + 2 H+ (R00310, EC 4.98.1.1). Catalysed by protoporphyrin/coproporphyrin ferrochelatase: HNO51_04690.

Cobalamin biosynthesis, cobyrinate a,c-diamide => cobalamin (module M00122, complete in this genome)
Step 1: Cob(II)yrinate a,c diamide => Adenosyl cobyrinate a,c diamide. 2 ATP + 2 Cob(II)yrinate a,c diamide + [Reduced NADPH---hemoprotein reductase] <=> 2 Triphosphate + 2 Adenosyl cobyrinate a,c diamide + [Oxidized NADPH---hemoprotein reductase] (R12184, EC 2.5.1.17). Catalysed by cob(I)alamin adenosyltransferase: HNO51_06735, HNO51_06960; cob(I)alamin adenosyltransferase: cobO (HNO51_13670).
Step 2: Adenosyl cobyrinate a,c diamide => Adenosyl cobyrinate hexaamide. Adenosyl cobyrinate a,c diamide + 4 L-Glutamine + 4 ATP + 4 H2O <=> Adenosyl cobyrinate hexaamide + 4 L-Glutamate + 4 Orthophosphate + 4 ADP (R05225, EC 6.3.5.10). Catalysed by adenosylcobyric acid synthase: HNO51_13665.
Step 3: Adenosyl cobyrinate hexaamide => Adenosyl cobinamide. ATP + Adenosyl cobyrinate hexaamide + (R)-1-Aminopropan-2-ol <=> ADP + Orthophosphate + Adenosyl cobinamide (R07302, EC 6.3.1.10). Catalysed by adenosylcobinamide-phosphate synthase: cobD (HNO51_13725).
Step 4: Adenosyl cobinamide => Adenosyl cobinamide phosphate. Adenosyl cobinamide + ATP <=> Adenosyl cobinamide phosphate + ADP (R05221, EC 2.7.1.156). Catalysed by adenosylcobinamide kinase / adenosylcobinamide-phosphate guanylyltransferase: HNO51_13700, HNO51_13715. Alternatively: Adenosyl cobinamide + GTP <=> Adenosyl cobinamide phosphate + GDP (R06558, EC 2.7.1.156). Catalysed by adenosylcobinamide kinase / adenosylcobinamide-phosphate guanylyltransferase: HNO51_13700, HNO51_13715.
- Alternative to steps 3-4: Adenosyl cobyrinate hexaamide => Adenosyl cobinamide phosphate. Adenosyl cobyrinate hexaamide + D-1-Aminopropan-2-ol O-phosphate + ATP <=> Adenosyl cobinamide phosphate + ADP + Orthophosphate (R06529, EC 6.3.1.10). Catalysed by adenosylcobinamide-phosphate synthase: cobD.
Step 5: Adenosyl cobinamide phosphate => Adenosine-GDP-cobinamide. Adenosyl cobinamide phosphate + GTP <=> Adenosine-GDP-cobinamide + Diphosphate (R05222, EC 2.7.7.62). Catalysed by adenosylcobinamide kinase / adenosylcobinamide-phosphate guanylyltransferase: HNO51_13700, HNO51_13715.
Step 6: New starting compound: Dimethylbenzimidazole => N1-(5-Phospho-alpha-D-ribosyl)-5,6-dimethylbenzimidazole. Nicotinate D-ribonucleotide + Dimethylbenzimidazole <=> Nicotinate + N1-(5-Phospho-alpha-D-ribosyl)-5,6-dimethylbenzimidazole + H+ (R04148, EC 2.4.2.21). Catalysed by nicotinate-nucleotide--dimethylbenzimidazole phosphoribosyltransferase: cobT (HNO51_13730).
Step 7: N1-(5-Phospho-alpha-D-ribosyl)-5,6-dimethylbenzimidazole => alpha-Ribazole. N1-(5-Phospho-alpha-D-ribosyl)-5,6-dimethylbenzimidazole + H2O <=> alpha-Ribazole + Orthophosphate (R04594, EC 3.1.3.73). Catalysed by alpha-ribazole phosphatase: HNO51_13705.
Step 8: Adenosine-GDP-cobinamide + alpha-Ribazole => Cobamide coenzyme. Cobamide coenzyme + GMP <=> Adenosine-GDP-cobinamide + alpha-Ribazole (R05223, EC 2.7.8.26). Catalysed by adenosylcobinamide-GDP ribazoletransferase: cobS (HNO51_13710).

Pimeloyl-ACP biosynthesis, BioC-BioH pathway, malonyl-ACP => pimeloyl-ACP (module M00572, complete in this genome)
Step 1: Malonyl-[acyl-carrier protein] => Malonyl-[acp] methyl ester. S-Adenosyl-L-methionine + Malonyl-[acyl-carrier protein] <=> S-Adenosyl-L-homocysteine + Malonyl-[acp] methyl ester (R09543, EC 2.1.1.197). Catalysed by malonyl-CoA O-methyltransferase: HNO51_13040.
Step 2: Malonyl-[acp] methyl ester => 3-Ketoglutaryl-[acp] methyl ester. Malonyl-[acp] methyl ester + Malonyl-[acyl-carrier protein] <=> 3-Ketoglutaryl-[acp] methyl ester + CO2 + Acyl-carrier protein (R10115, EC 2.3.1.179, 2.3.1.41). Catalysed by 3-oxoacyl-[acyl-carrier-protein] synthase I: fabB (HNO51_18165); 3-oxoacyl-[acyl-carrier-protein] synthase II: fabF (HNO51_07650), fabF (HNO51_08715).
Step 3: 3-Ketoglutaryl-[acp] methyl ester => 3-Hydroxyglutaryl-[acp] methyl ester. 3-Ketoglutaryl-[acp] methyl ester + NADPH + H+ <=> 3-Hydroxyglutaryl-[acp] methyl ester + NADP+ (R10116, EC 1.1.1.100). Catalysed by 3-oxoacyl-[acyl-carrier protein] reductase: HNO51_03815, fabG (HNO51_07640), HNO51_09135, HNO51_11290, HNO51_15250.
Step 4: 3-Hydroxyglutaryl-[acp] methyl ester => Enoylglutaryl-[acp] methyl ester. 3-Hydroxyglutaryl-[acp] methyl ester <=> Enoylglutaryl-[acp] methyl ester + H2O (R10117, EC 4.2.1.59). Catalysed by 3-hydroxyacyl-[acyl-carrier-protein] dehydratase: fabZ (HNO51_02555).
Step 5: Enoylglutaryl-[acp] methyl ester => Glutaryl-[acp] methyl ester. Enoylglutaryl-[acp] methyl ester + NADPH + H+ <=> Glutaryl-[acp] methyl ester + NADP+ (R10118, EC 1.3.1.10). Catalysed by enoyl-[acyl-carrier protein] reductase I: fabI (HNO51_08150).
Step 6: Glutaryl-[acp] methyl ester => 3-Ketopimeloyl-[acp] methyl ester. Glutaryl-[acp] methyl ester + Malonyl-[acyl-carrier protein] <=> 3-Ketopimeloyl-[acp] methyl ester + CO2 + Acyl-carrier protein (R10119, EC 2.3.1.179, 2.3.1.41). Catalysed by 3-oxoacyl-[acyl-carrier-protein] synthase I: fabB; 3-oxoacyl-[acyl-carrier-protein] synthase II: fabF.
Step 7: 3-Ketopimeloyl-[acp] methyl ester => 3-Hydroxypimeloyl-[acp] methyl ester. 3-Ketopimeloyl-[acp] methyl ester + NADPH + H+ <=> 3-Hydroxypimeloyl-[acp] methyl ester + NADP+ (R10120, EC 1.1.1.100). Catalysed by 3-oxoacyl-[acyl-carrier protein] reductase: HNO51_03815, fabG, HNO51_09135, HNO51_11290, HNO51_15250.
Step 8: 3-Hydroxypimeloyl-[acp] methyl ester => Enoylpimeloyl-[acp] methyl ester. 3-Hydroxypimeloyl-[acp] methyl ester <=> Enoylpimeloyl-[acp] methyl ester + H2O (R10121, EC 4.2.1.59). Catalysed by 3-hydroxyacyl-[acyl-carrier-protein] dehydratase: fabZ.
Step 9: Enoylpimeloyl-[acp] methyl ester => Pimeloyl-[acyl-carrier protein] methyl ester. Enoylpimeloyl-[acp] methyl ester + NADPH + H+ <=> Pimeloyl-[acyl-carrier protein] methyl ester + NADP+ (R10122, EC 1.3.1.10). Catalysed by enoyl-[acyl-carrier protein] reductase I: fabI.
Step 10: Pimeloyl-[acyl-carrier protein] methyl ester => Pimeloyl-[acyl-carrier protein]. Pimeloyl-[acyl-carrier protein] methyl ester + H2O <=> Pimeloyl-[acyl-carrier protein] + Methanol (R09725, EC 3.1.1.85). Catalysed by pimeloyl-[acyl-carrier protein] methyl ester esterase: HNO51_13035.

Riboflavin biosynthesis, plants and bacteria, GTP => riboflavin/FMN/FAD (module M00125, complete in this genome)
Step 1: GTP => 2,5-Diamino-6-(5-phospho-D-ribosylamino)pyrimidin-4(3H)-one. GTP + 4 H2O <=> Formate + 2,5-Diamino-6-(5-phospho-D-ribosylamino)pyrimidin-4(3H)-one + 2 Orthophosphate (R00425, EC 3.5.4.25). Catalysed by GTP cyclohydrolase II: ribA (HNO51_00570); 3,4-dihydroxy 2-butanone 4-phosphate synthase / GTP cyclohydrolase II: ribB (HNO51_15285).
Step 2: 2,5-Diamino-6-(5-phospho-D-ribosylamino)pyrimidin-4(3H)-one => 5-Amino-6-(5'-phosphoribosylamino)uracil. 2,5-Diamino-6-(5-phospho-D-ribosylamino)pyrimidin-4(3H)-one + H2O <=> 5-Amino-6-(5'-phosphoribosylamino)uracil + Ammonia (R03459, EC 3.5.4.26). Catalysed by diaminohydroxyphosphoribosylaminopyrimidine deaminase / 5-amino-6-(5-phosphoribosylamino)uracil reductase: ribD (HNO51_15290).
Step 3: 5-Amino-6-(5'-phosphoribosylamino)uracil => 5-Amino-6-(5'-phospho-D-ribitylamino)uracil. 5-Amino-6-(5'-phospho-D-ribitylamino)uracil + NADP+ <=> 5-Amino-6-(5'-phosphoribosylamino)uracil + NADPH + H+ (R03458, EC 1.1.1.193). Catalysed by diaminohydroxyphosphoribosylaminopyrimidine deaminase / 5-amino-6-(5-phosphoribosylamino)uracil reductase: ribD.
Step 4: 5-Amino-6-(5'-phospho-D-ribitylamino)uracil => 5-Amino-6-(1-D-ribitylamino)uracil. 5-Amino-6-(5'-phospho-D-ribitylamino)uracil + H2O <=> 5-Amino-6-(1-D-ribitylamino)uracil + Orthophosphate (R07280, EC 3.1.3.104). Catalysed by FMN hydrolase / 5-amino-6-(5-phospho-D-ribitylamino)uracil phosphatase: HNO51_19965.
Step 5: New starting compound: D-Ribulose 5-phosphate => L-3,4-Dihydroxybutan-2-one 4-phosphate. D-Ribulose 5-phosphate <=> L-3,4-Dihydroxybutan-2-one 4-phosphate + Formate (R07281, EC 4.1.99.12). Catalysed by 3,4-dihydroxy 2-butanone 4-phosphate synthase / GTP cyclohydrolase II: ribB.
Step 6: 5-Amino-6-(1-D-ribitylamino)uracil + L-3,4-Dihydroxybutan-2-one 4-phosphate => 6,7-Dimethyl-8-(D-ribityl)lumazine. 5-Amino-6-(1-D-ribitylamino)uracil + L-3,4-Dihydroxybutan-2-one 4-phosphate <=> 6,7-Dimethyl-8-(D-ribityl)lumazine + 2 H2O + Orthophosphate (R04457, EC 2.5.1.78). Catalysed by 6,7-dimethyl-8-ribityllumazine synthase: ribE (HNO51_15280).
Step 7: 6,7-Dimethyl-8-(D-ribityl)lumazine => Riboflavin. 2 6,7-Dimethyl-8-(D-ribityl)lumazine <=> Riboflavin + 5-Amino-6-(1-D-ribitylamino)uracil (R00066, EC 2.5.1.9). Catalysed by riboflavin synthase: HNO51_09455.
Step 8: Riboflavin => FMN. ATP + Riboflavin <=> ADP + FMN (R00549, EC 2.7.1.26). Catalysed by riboflavin kinase / FMN adenylyltransferase: ribF (HNO51_18050).
Step 9: FMN => FAD. ATP + FMN <=> Diphosphate + FAD (R00161, EC 2.7.7.2). Catalysed by riboflavin kinase / FMN adenylyltransferase: ribF.

Ubiquinone biosynthesis, prokaryotes, chorismate (+ polyprenyl-PP) => ubiquinol (module M00117, complete in this genome)
Step 1: Chorismate <=> 4-Hydroxybenzoate. 4-Hydroxybenzoate + Pyruvate <=> Chorismate (R01302, EC 4.1.3.40). Catalysed by chorismate lyase: HNO51_20565.
Step 2: 4-Hydroxybenzoate + all-trans-Polyprenyl diphosphate => 4-Hydroxy-3-polyprenylbenzoate. all-trans-Polyprenyl diphosphate + 4-Hydroxybenzoate <=> 4-Hydroxy-3-polyprenylbenzoate + Diphosphate (R05000, EC 2.5.1.39). Catalysed by 4-hydroxybenzoate polyprenyltransferase: ubiA (HNO51_20570).
Step 3: 4-Hydroxy-3-polyprenylbenzoate => 2-Polyprenylphenol. 2-Polyprenylphenol + CO2 <=> 4-Hydroxy-3-polyprenylbenzoate (R04985, EC 4.1.1.98). Catalysed by 4-hydroxy-3-polyprenylbenzoate decarboxylase: ubiD (HNO51_02600); flavin prenyltransferase: HNO51_12930.
Step 4: 2-Polyprenylphenol => 2-Polyprenyl-6-hydroxyphenol. 2-Polyprenylphenol + NADPH + H+ + Oxygen <=> 2-Polyprenyl-6-hydroxyphenol + NADP+ + H2O (R08768, EC 1.14.13.240). Catalysed by 2-polyprenylphenol 6-hydroxylase: HNO51_00130.
Step 5: 2-Polyprenyl-6-hydroxyphenol => 2-Polyprenyl-6-methoxyphenol. 2-Polyprenyl-6-hydroxyphenol + S-Adenosyl-L-methionine <=> 2-Polyprenyl-6-methoxyphenol + S-Adenosyl-L-homocysteine (R08769, EC 2.1.1.222). Catalysed by 2-polyprenyl-6-hydroxyphenyl methylase / 3-demethylubiquinone-9 3-methyltransferase: ubiG (HNO51_10730).
Step 6: 2-Polyprenyl-6-methoxyphenol => 2-Methoxy-6-all-trans-polyprenyl-1,4-benzoquinol. 2-Polyprenyl-6-methoxyphenol + Oxygen <=> 2-Methoxy-6-all-trans-polyprenyl-1,4-benzoquinol + H2O (R12658, EC 1.14.13.-). Catalysed by 2-octaprenyl-6-methoxyphenol hydroxylase: ubiH (HNO51_00125).
Step 7: 2-Methoxy-6-all-trans-polyprenyl-1,4-benzoquinol => 5-Methoxy-2-methyl-3-(all-trans-polyprenyl)benzene-1,4-diol. S-Adenosyl-L-methionine + 2-Methoxy-6-all-trans-polyprenyl-1,4-benzoquinol <=> S-Adenosyl-L-homocysteine + 5-Methoxy-2-methyl-3-(all-trans-polyprenyl)benzene-1,4-diol (R09737, EC 2.1.1.201). Catalysed by demethylmenaquinone methyltransferase / 2-methoxy-6-polyprenyl-1,4-benzoquinol methylase: ubiE (HNO51_02670).
Step 8: 5-Methoxy-2-methyl-3-(all-trans-polyprenyl)benzene-1,4-diol => 3-Demethylubiquinol. 5-Methoxy-2-methyl-3-(all-trans-polyprenyl)benzene-1,4-diol + Reduced acceptor + Oxygen <=> 3-Demethylubiquinol + Acceptor + H2O (R12067, EC 1.14.99.60). Catalysed by 3-demethoxyubiquinol 3-hydroxylase: coq7 (HNO51_04805).
Step 9: 3-Demethylubiquinol => Ubiquinol. S-Adenosyl-L-methionine + 3-Demethylubiquinol <=> S-Adenosyl-L-homocysteine + Ubiquinol (R12657, EC 2.1.1.64). Catalysed by 2-polyprenyl-6-hydroxyphenyl methylase / 3-demethylubiquinone-9 3-methyltransferase: ubiG.

Siroheme biosynthesis, glutamyl-tRNA => siroheme (module M00846, complete in this genome)
Step 1: L-Glutamyl-tRNA(Glu) => (S)-4-Amino-5-oxopentanoate. Reaction R04109 (HNO51_13515), as in step 2 of module M00121.
Step 2: (S)-4-Amino-5-oxopentanoate => 5-Aminolevulinate. Reaction R02272 (hemL), as in step 3 of module M00121.
Step 3: 5-Aminolevulinate => Porphobilinogen. Reaction R00036 (hemB), as in step 4 of module M00121.
Step 4: Porphobilinogen => Hydroxymethylbilane. Reaction R00084 (hemC), as in step 5 of module M00121.
Step 5: Hydroxymethylbilane => Uroporphyrinogen III. Reaction R03165 (HNO51_19925), as in step 6 of module M00121.
Step 6: Uroporphyrinogen III => Precorrin 2. 2 S-Adenosyl-L-methionine + Uroporphyrinogen III <=> 2 S-Adenosyl-L-homocysteine + Precorrin 2 (R03194, EC 2.1.1.107). Catalysed by uroporphyrin-III C-methyltransferase / precorrin-2 dehydrogenase / sirohydrochlorin ferrochelatase: cobA (HNO51_01100); uroporphyrin-III C-methyltransferase: cobA (HNO51_05580); uroporphyrin-III C-methyltransferase: HNO51_19920.
Step 7: Precorrin 2 => Sirohydrochlorin. Precorrin 2 + NAD+ <=> Sirohydrochlorin + NADH + H+ (R03947, EC 1.3.1.76). Catalysed by uroporphyrin-III C-methyltransferase / precorrin-2 dehydrogenase / sirohydrochlorin ferrochelatase: cobA.
Step 8: Sirohydrochlorin => Siroheme. Siroheme + 2 H+ <=> Fe2+ + Sirohydrochlorin (R02864, EC 4.99.1.4). Catalysed by uroporphyrin-III C-methyltransferase / precorrin-2 dehydrogenase / sirohydrochlorin ferrochelatase: cobA.

Ubiquinone biosynthesis, O2-independent, prokaryotes, chorismate (+ polyprenyl-PP) => ubiquinol (module M00989, complete in this genome)
Step 1: Chorismate <=> 4-Hydroxybenzoate. Reaction R01302 (HNO51_20565), as in step 1 of module M00117.
Step 2: 4-Hydroxybenzoate + all-trans-Polyprenyl diphosphate => 4-Hydroxy-3-polyprenylbenzoate. Reaction R05000 (ubiA), as in step 2 of module M00117.
Step 3: 4-Hydroxy-3-polyprenylbenzoate => 2-Polyprenylphenol. Reaction R04985 (ubiD, HNO51_12930), as in step 3 of module M00117.
Step 4: 2-Polyprenylphenol => 2-Polyprenyl-6-hydroxyphenol. 2-Polyprenylphenol + Prephenate + Acceptor <=> 2-Polyprenyl-6-hydroxyphenol + Phenylpyruvate + CO2 + Reduced acceptor (R13439, EC 1.97.1.15). Catalysed by 2-(all-trans-polyprenyl)phenol 6-hydroxylase (prephenate) UbiU: HNO51_00905; 2-(all-trans-polyprenyl)phenol 6-hydroxylase (prephenate) UbiV: HNO51_00900.
Step 5: 2-Polyprenyl-6-hydroxyphenol => 2-Polyprenyl-6-methoxyphenol. Reaction R08769 (ubiG), as in step 5 of module M00117.
Step 6: 2-Polyprenyl-6-methoxyphenol => 2-Methoxy-6-all-trans-polyprenyl-1,4-benzoquinol. 2-Polyprenyl-6-methoxyphenol + Prephenate + Acceptor <=> 2-Methoxy-6-all-trans-polyprenyl-1,4-benzoquinol + Phenylpyruvate + CO2 + Reduced acceptor (R13440, EC 1.97.1.15). Catalysed by 2-(all-trans-polyprenyl)phenol 6-hydroxylase (prephenate) UbiU: HNO51_00905; 2-(all-trans-polyprenyl)phenol 6-hydroxylase (prephenate) UbiV: HNO51_00900.
Step 7: 2-Methoxy-6-all-trans-polyprenyl-1,4-benzoquinol => 5-Methoxy-2-methyl-3-(all-trans-polyprenyl)benzene-1,4-diol. Reaction R09737 (ubiE), as in step 7 of module M00117.
Step 8: 5-Methoxy-2-methyl-3-(all-trans-polyprenyl)benzene-1,4-diol => 3-Demethylubiquinol. 5-Methoxy-2-methyl-3-(all-trans-polyprenyl)benzene-1,4-diol + Prephenate + Acceptor <=> 3-Demethylubiquinol + Phenylpyruvate + CO2 + Reduced acceptor (R13441, EC 1.97.1.15). Catalysed by 2-(all-trans-polyprenyl)phenol 6-hydroxylase (prephenate) UbiU: HNO51_00905; 2-(all-trans-polyprenyl)phenol 6-hydroxylase (prephenate) UbiV: HNO51_00900.
Step 9: 3-Demethylubiquinol => Ubiquinol. Reaction R12657 (ubiG), as in step 9 of module M00117.

Pyridoxal phosphate biosynthesis, erythrose-4P => pyridoxal-P (module M00124, complete in this genome)
Step 1: D-Erythrose 4-phosphate <=> 4-Phospho-D-erythronate. D-Erythrose 4-phosphate + NAD+ + H2O <=> 4-Phospho-D-erythronate + NADH + H+ (R01825, EC 1.2.1.72). Catalysed by D-erythrose 4-phosphate dehydrogenase: HNO51_01850.
Step 2: 4-Phospho-D-erythronate <=> 2-Oxo-3-hydroxy-4-phosphobutanoate. 4-Phospho-D-erythronate + NAD+ <=> 2-Oxo-3-hydroxy-4-phosphobutanoate + NADH + H+ (R04210, EC 1.1.1.290). Catalysed by erythronate-4-phosphate dehydrogenase: pdxB (HNO51_06875).
Step 3: 2-Oxo-3-hydroxy-4-phosphobutanoate <=> O-Phospho-4-hydroxy-L-threonine. O-Phospho-4-hydroxy-L-threonine + 2-Oxoglutarate <=> 2-Oxo-3-hydroxy-4-phosphobutanoate + L-Glutamate (R05085, EC 2.6.1.52). Catalysed by phosphoserine aminotransferase: serC (HNO51_11670), serC (HNO51_15980).
Step 4: O-Phospho-4-hydroxy-L-threonine => 2-Amino-3-oxo-4-phosphonooxybutyrate. O-Phospho-4-hydroxy-L-threonine + NAD+ <=> 2-Amino-3-oxo-4-phosphonooxybutyrate + NADH + H+ (R05681, EC 1.1.1.262). Catalysed by 4-hydroxythreonine-4-phosphate dehydrogenase: pdxA (HNO51_04840).
Step 5: 2-Amino-3-oxo-4-phosphonooxybutyrate => 3-Amino-2-oxopropyl phosphate. 2-Amino-3-oxo-4-phosphonooxybutyrate <=> 3-Amino-2-oxopropyl phosphate + CO2 (R07406, EC 1.1.1.262). Catalysed by 4-hydroxythreonine-4-phosphate dehydrogenase: pdxA.
Step 6: 3-Amino-2-oxopropyl phosphate => Pyridoxine phosphate. 3-Amino-2-oxopropyl phosphate + 1-Deoxy-D-xylulose 5-phosphate <=> Pyridoxine phosphate + Orthophosphate + 2 H2O (R05838, EC 2.6.99.2). Catalysed by pyridoxine 5-phosphate synthase: pdxJ (HNO51_07865).
Step 7: Pyridoxine phosphate => Pyridoxal phosphate. Pyridoxine phosphate + Oxygen <=> Hydrogen peroxide + Pyridoxal phosphate (R00278, EC 1.4.3.5). Catalysed by pyridoxamine 5'-phosphate oxidase: pdxH (HNO51_10555).

NAD biosynthesis, aspartate => quinolinate => NAD (module M00115, complete in this genome)
Step 1: L-Aspartate => Iminoaspartate. L-Aspartate + Oxygen <=> Iminoaspartate + Hydrogen peroxide (R00481, EC 1.4.3.16). Catalysed by L-aspartate oxidase: nadB (HNO51_12515).
Step 2: Iminoaspartate => Quinolinate. Quinolinate + 2 H2O + Orthophosphate <=> Iminoaspartate + Glycerone phosphate (R04292, EC 2.5.1.72). Catalysed by quinolinate synthase: nadA (HNO51_04200).
Step 3: Quinolinate => Nicotinate D-ribonucleotide. Nicotinate D-ribonucleotide + Diphosphate + CO2 <=> Quinolinate + 5-Phospho-alpha-D-ribose 1-diphosphate (R03348, EC 2.4.2.19). Catalysed by nicotinate-nucleotide pyrophosphorylase (carboxylating): HNO51_04255, HNO51_14925.
Step 4: Nicotinate D-ribonucleotide => Deamino-NAD+. ATP + Nicotinate D-ribonucleotide <=> Diphosphate + Deamino-NAD+ (R03005, EC 2.7.7.18). Catalysed by nicotinate-nucleotide adenylyltransferase: nadD (HNO51_12900).
Step 5: Deamino-NAD+ => NAD+. ATP + Deamino-NAD+ + Ammonia <=> AMP + Diphosphate + NAD+ (R00189, EC 6.3.1.5). Catalysed by NAD+ synthase: nadE (HNO51_13660). Alternatively: ATP + Deamino-NAD+ + L-Glutamine + H2O <=> AMP + Diphosphate + NAD+ + L-Glutamate (R00257, EC 6.3.5.1). Catalysed by NAD+ synthase (glutamine-hydrolysing): HNO51_18500.

Pyrimidine ribonucleotide biosynthesis, UMP => UDP/UTP,CDP/CTP (module M00052, complete in this genome)
Step 1: UMP <=> UDP. ATP + UMP <=> ADP + UDP (R00158, EC 2.7.4.22). Catalysed by uridylate kinase: pyrH (HNO51_02510).
Step 2: UDP <=> UTP. ATP + UDP <=> ADP + UTP (R00156, EC 2.7.4.6). Catalysed by nucleoside-diphosphate kinase: ndk (HNO51_17640).
Step 3: UTP => CTP. ATP + UTP + Ammonia <=> ADP + Orthophosphate + CTP (R00571, EC 6.3.4.2). Catalysed by CTP synthase: HNO51_02775. Alternatively: ATP + UTP + L-Glutamine + H2O <=> ADP + Orthophosphate + CTP + L-Glutamate (R00573, EC 6.3.4.2). Catalysed by CTP synthase: HNO51_02775.
Step 4: CTP <=> CDP. ATP + CDP <=> ADP + CTP (R00570, EC 2.7.4.6). Catalysed by nucleoside-diphosphate kinase: ndk.

Pantothenate biosynthesis, valine/L-aspartate => pantothenate (module M00119, complete in this genome)
Step 1: L-Valine <=> 3-Methyl-2-oxobutanoic acid. L-Valine + 2-Oxoglutarate <=> 3-Methyl-2-oxobutanoic acid + L-Glutamate (R01214, EC 2.6.1.42). Catalysed by branched-chain amino acid aminotransferase: HNO51_09105, HNO51_17865.
Step 2: 3-Methyl-2-oxobutanoic acid => 2-Dehydropantoate. 5,10-Methylenetetrahydrofolate + 3-Methyl-2-oxobutanoic acid + H2O <=> Tetrahydrofolate + 2-Dehydropantoate (R01226, EC 2.1.2.11). Catalysed by 3-methyl-2-oxobutanoate hydroxymethyltransferase: panB (HNO51_19655).
Step 3: 2-Dehydropantoate => (R)-Pantoate. (R)-Pantoate + NADP+ <=> 2-Dehydropantoate + NADPH + H+ (R02472, EC 1.1.1.169). Catalysed by 2-dehydropantoate 2-reductase: HNO51_07915, HNO51_13995.
Step 4: New starting compound: L-Aspartate => beta-Alanine. L-Aspartate <=> beta-Alanine + CO2 (R00489, EC 4.1.1.11). Catalysed by aspartate 1-decarboxylase: HNO51_19665.
Step 5: (R)-Pantoate + beta-Alanine => Pantothenate. ATP + (R)-Pantoate + beta-Alanine <=> AMP + Diphosphate + Pantothenate (R02473, EC 6.3.2.1). Catalysed by pantoate--beta-alanine ligase: HNO51_19660.

Coenzyme A biosynthesis, pantothenate => CoA (module M00120, complete in this genome)
Step 1: Pantothenate => D-4'-Phosphopantothenate. ATP + Pantothenate <=> ADP + D-4'-Phosphopantothenate (R03018, EC 2.7.1.33). Catalysed by type III pantothenate kinase: HNO51_18415.
Step 2: D-4'-Phosphopantothenate => (R)-4'-Phosphopantothenoyl-L-cysteine. CTP + D-4'-Phosphopantothenate + L-Cysteine <=> CMP + Diphosphate + (R)-4'-Phosphopantothenoyl-L-cysteine (R04231, EC 6.3.2.5). Catalysed by phosphopantothenoylcysteine decarboxylase / phosphopantothenate---cysteine ligase: coaBC (HNO51_02380).
Step 3: (R)-4'-Phosphopantothenoyl-L-cysteine => Pantetheine 4'-phosphate. (R)-4'-Phosphopantothenoyl-L-cysteine <=> Pantetheine 4'-phosphate + CO2 (R03269, EC 4.1.1.36). Catalysed by phosphopantothenoylcysteine decarboxylase / phosphopantothenate---cysteine ligase: coaBC.
